One subsystem of Actinomycetota (hariszaf/metabolic_toy_model), a genome-scale metabolic model of an organism or community that the file does not name: 20 reactions and 18 genes.
The model file names no subsystems; reactions are grouped by the subsystem or pathway that their identifiers have in BiGG, VMH, KEGG or MetaCyc, so a group may be only a fragment of its pathway.

- H2O + H+ + Creatinine <=> NH3 + N-Methylhydantoin in the cytosol. Creatinine iminohydrolase (EC 3.5.4.1, 3.5.4.21), encoded by ENSB:Uhhn3WSYPA90xaR.
- 2 H2O + ATP + N-Methylhydantoin => ADP + Phosphate + 2 H+ + N-Carbamoylsarcosine in the cytosol. N-Methylimidazolidine-2,4-dione amidohydrolase (ATP-hydrolysing) (EC 3.5.2.14), encoded by ENSB:1z-Qmu_2RpJHpDH.
- 2-Oxoglutarate + N-Acetylornithine <=> L-Glutamate + 2-Acetamido-5-oxopentanoate in the cytosol. N2-Acetyl-L-ornithine:2-oxoglutarate aminotransferase (EC 2.6.1.11), encoded by ENSB:lPJdf5MHWRS11DH.
- ATP + L-Glutamate => ADP + L-Glutamyl 5-phosphate in the cytosol. ATP:L-glutamate 5-phosphotransferase (EC 2.7.2.11), encoded by ENSB:BxyRwmj7Y7qFoxU.
- NADPH + H+ + L-Glutamyl 5-phosphate => NADP + Phosphate + L-Glutamate5-semialdehyde in the cytosol. L-glutamate-5-semialdehyde:NADP+ 5-oxidoreductase (phosphorylating) (EC 1.2.1.41), encoded by ENSB:Q7YsmG6ONawZ4qF.
- H2O + NAD + L-Glutamate5-semialdehyde => NADH + L-Glutamate + 2 H+ in the cytosol. L-Glutamate 5-semialdehyde:NAD+ oxidoreductase (EC 1.2.1.88, 1.5.1.12), encoded by ENSB:4qRPpwiYZ72_1iA.
- Acetyl-CoA + L-Glutamate => CoA + H+ + N-Acetyl-L-glutamate in the cytosol. Acetyl-CoA:L-glutamate N-acetyltransferase (EC 2.3.1.1), encoded by ENSB:6OmtxG18pigRYrT or ENSB:fImrSjdBm5_LcGs or ENSB:vp1GoF5lypt3ryR.
- L-Glutamate + N-Acetylornithine <=> Ornithine + N-Acetyl-L-glutamate in the cytosol. N2-Acetyl-L-ornithine:L-glutamate N-acetyltransferase (EC 2.3.1.35), encoded by ENSB:6OmtxG18pigRYrT.
- Ornithine => NH3 + L-Proline in the cytosol. L-ornithine ammonia-lyase (cyclizing; L-proline-forming) (EC 4.3.1.12), encoded by ENSB:Ihb2pcmFE0535Bl.
- FAD + L-Proline <=> FADH2 + 1-Pyrroline-5-carboxylate in the cytosol. Proline dehydrogenase (EC 1.5.99.8), encoded by ENSB:4qRPpwiYZ72_1iA.
- NADP + L-Proline <=> NADPH + 2 H+ + 1-Pyrroline-5-carboxylate in the cytosol. L-Proline:NADP+ 5-oxidoreductase (EC 1.5.1.2), encoded by ENSB:8vB_RksJOK3sL6W.
- NAD + L-Proline <=> NADH + 2 H+ + 1-Pyrroline-5-carboxylate in the cytosol. L-Proline:NAD+ 5-oxidoreductase (EC 1.5.1.2), encoded by ENSB:8vB_RksJOK3sL6W.
- Ornithine + Carbamoylphosphate => Phosphate + H+ + Citrulline in the cytosol. Carbamoyl-phosphate:L-ornithine carbamoyltransferase (EC 2.1.3.3), encoded by ENSB:qB_G2iFFefgCXvp.
- ATP + N-Acetyl-L-glutamate <=> ADP + n-acetylglutamyl-phosphate in the cytosol. ATP:N-acetyl-L-glutamate 5-phosphotransferase (EC 2.7.2.8), encoded by ENSB:dK5WSnbvR0t-BDb.
- NADPH + H+ + n-acetylglutamyl-phosphate => NADP + Phosphate + 2-Acetamido-5-oxopentanoate in the cytosol. N-acetyl-L-glutamate-5-semialdehyde:NADP+ 5-oxidoreductase (phosphrylating) (EC 1.2.1.38), encoded by ENSB:sAjecOirCev1aMQ.
- L-Glutamate5-semialdehyde => H2O + H+ + 1-Pyrroline-5-carboxylate in the cytosol. L-glutamate 5-semialdehyde dehydratase (spontaneous), no gene assigned.
- H2O + 4-Guanidinobutanamide => NH3 + 4-Guanidinobutanoate in the cytosol. 4-Guanidinobutanamide amidohydrolase (EC 3.5.1.4), encoded by ENSB:xQZ_bD_X-X8YaJ1.
- H2O + NADP + 4-Aminobutanal => NADPH + 2 H+ + GABA in the cytosol. 4-Aminobutyraldehyde:NAD+ oxidoreductase (EC 1.2.1.3), encoded by ENSB:ooJkJPDnjyLupjn.
- H2O + NAD + 4-Aminobutanal => NADH + 2 H+ + GABA in the cytosol. 4-aminobutanal:NAD+ 1-oxidoreductase (EC 1.2.1.-, 1.2.1.19, 1.2.1.3), encoded by ENSB:ooJkJPDnjyLupjn.
- H2O + 3 H+ + Allophanate => 2 CO2 + 2 NH3 in the cytosol. Urea-1-carboxylate amidohydrolase (EC 3.5.1.54), encoded by ENSB:D6GLX0EGUA-5zdZ and ENSB:INvhxsr-DIceBev.

Genes: ENSB:BxyRwmj7Y7qFoxU, ENSB:6OmtxG18pigRYrT, ENSB:fImrSjdBm5_LcGs, ENSB:vp1GoF5lypt3ryR, ENSB:Uhhn3WSYPA90xaR, ENSB:1z-Qmu_2RpJHpDH, ENSB:Ihb2pcmFE0535Bl, ENSB:4qRPpwiYZ72_1iA, ENSB:lPJdf5MHWRS11DH, ENSB:xQZ_bD_X-X8YaJ1, ENSB:dK5WSnbvR0t-BDb, ENSB:8vB_RksJOK3sL6W, ENSB:ooJkJPDnjyLupjn, ENSB:Q7YsmG6ONawZ4qF, ENSB:sAjecOirCev1aMQ, ENSB:D6GLX0EGUA-5zdZ, ENSB:INvhxsr-DIceBev, ENSB:qB_G2iFFefgCXvp

Subsystem: Arginine and proline metabolism